Citrate cycle (TCA cycle) in Saccharomyces cerevisiae S288C
Subsystem of The Consensus Genome-Scale Metabolic Model of Yeast (hongzhonglu/digital_cell_course), a genome-scale metabolic model of Saccharomyces cerevisiae S288C. It holds 16 reactions and 22 genes.

1. citrate to cis-aconitate(3-), cytoplasmic (r_0303), EC 4.2.1.3
   citrate <-> cis-aconitate + H2O  (cytoplasm)
   Genes: ACO1
   Evidence: PMID 15975908

2. cis-aconitate(3-) to isocitrate (r_2305), EC 4.2.1.3
   cis-aconitate + H2O <-> isocitrate  (cytoplasm)
   Genes: ACO1
   Evidence: PMID 15975908

3. isocitrate dehydrogenase (NADP) (r_0659), EC 1.1.1.42
   isocitrate + NADP(+) <-> 2-oxoglutarate + CO2 + NADPH  (cytoplasm)
   Genes: IDP2
   Evidence: PMID 9175438

4. fumarase, cytoplasmic (r_0452), EC 4.2.1.2
   fumarate + H2O <-> (S)-malate  (cytoplasm)
   Genes: FUM1
   Evidence: PMID 11585823, 20231875

5. malate dehydrogenase, cytoplasmic (r_0714), EC 1.1.1.37
   (S)-malate + NAD <-> H+ + NADH + oxaloacetate  (cytoplasm)
   Genes: MDH2
   Evidence: PMID 11914276

6. malate dehydrogenase (r_0713), EC 1.1.1.37
   (S)-malate + NAD <-> H+ + NADH + oxaloacetate  (mitochondrion)
   Genes: MDH1
   Evidence: PMID 9175438

7. citrate synthase (r_0300), EC 2.3.3.1
   acetyl-CoA + H2O + oxaloacetate -> citrate + CoA + H+  (mitochondrion)
   Genes: CIT1 or CIT3
   Evidence: PMID 9140965

8. citrate to cis-aconitate(3-) (r_0302), EC 4.2.1.3
   citrate <-> cis-aconitate + H2O  (mitochondrion)
   Genes: ACO1
   Evidence: PMID 21623372

9. cis-aconitate(3-) to isocitrate (r_0280), EC 4.2.1.3
   cis-aconitate + H2O <-> isocitrate  (mitochondrion)
   Genes: ACO1
   Evidence: PMID 21623372

10. isocitrate dehydrogenase (NAD+) (r_0658), EC 1.1.1.41
   isocitrate + NAD -> 2-oxoglutarate + CO2 + NADH  (mitochondrion)
   Genes: IDH1 and IDH2
   Evidence: PMID 1644826

11. oxoglutarate dehydrogenase (lipoamide) (r_0832), EC 1.2.4.2, 1.8.1.4, 2.3.1.61
   2-oxoglutarate + H+ + lipoamide -> CO2 + S(8)-succinyldihydrolipoamide  (mitochondrion)
   Genes: (KGD2 and LPD1 and KGD1 and KGD4) or (KGD2 and LPD1 and KGD1)
   Evidence: PMID 10224250

12. oxoglutarate dehydrogenase (dihydrolipoamide S-succinyltransferase) (r_0831), EC 1.2.4.2, 1.8.1.4, 2.3.1.61
   CoA + S(8)-succinyldihydrolipoamide -> dihydrolipoamide + succinyl-CoA  (mitochondrion)
   Genes: (KGD2 and LPD1 and KGD1 and KGD4) or (KGD2 and LPD1 and KGD1)
   Evidence: PMID 2178788

13. isocitrate dehydrogenase (r_2131), EC 1.1.1.42
   isocitrate + NADP(+) -> 2-oxoglutarate + CO2 + NADPH  (mitochondrion)
   Genes: IDP1
   Evidence: PMID 1989987, 8099357

14. malate dehydrogenase, peroxisomal (r_0715), EC 1.1.1.37
   (S)-malate + NAD <-> H+ + NADH + oxaloacetate  (peroxisome)
   Genes: MDH3
   Evidence: PMID 9175438

15. fumarate reductase (r_0454), EC 1.3.1.6
   FADH2 + fumarate <-> FAD + H+ + succinate  (mitochondrion)
   Genes: FRD1
   Evidence: PMID 22672422, 8946166, 9587404
   Note: model.S(606,350) curated (PR #222)

16. succinate dehydrogenase (ubiquinone-6) (r_1021), EC 1.3.5.1
   succinate + ubiquinone-6 <-> fumarate + ubiquinol-6  (mitochondrion)
   Genes: (SDH4 and SDH9 and SDH3 and SDH2) or (SDH4 and SDH3 and SDH1 and SDH2) or (SHH4 and SDH9 and SDH3 and SDH2)
   Evidence: PMID 9929002